Reactions with no subsystem in an organism or community that the file does not name
Subsystem of Aliivibrio_sp_S50_bc45_testmultiplegenomes (TheMEMOLab/SalmonMicrobialGenomeAtlas_SMGA), a genome-scale metabolic model of an organism or community that the file does not name. It holds 23 reactions and 34 genes.

- arsenate + 2 Reduced glutathione -> arsenite + Oxidized glutathione + H2O in the cytosol. arsenate reductase (EC 1.20.4.1), encoded by Aliivibrio_sp._S50_bc45__testmultiplegenomes.RAST.CDS.2282.
- ADP [cytosol] + 4 H+ [extracellular space] + phosphate [cytosol] <-> ATP [cytosol] + H2O [cytosol] + 3 H+ [cytosol]. ATP synthase (four protons for one ATP) (EC 3.6.3.14), encoded by Aliivibrio_sp._S50_bc45__testmultiplegenomes.RAST.CDS.527 or Aliivibrio_sp._S50_bc45__testmultiplegenomes.RAST.CDS.528 or (Aliivibrio_sp._S50_bc45__testmultiplegenomes.RAST.CDS.526 and Aliivibrio_sp._S50_bc45__testmultiplegenomes.RAST.CDS.523 and Aliivibrio_sp._S50_bc45__testmultiplegenomes.RAST.CDS.530 and Aliivibrio_sp._S50_bc45__testmultiplegenomes.RAST.CDS.524 and Aliivibrio_sp._S50_bc45__testmultiplegenomes.RAST.CDS.525 and Aliivibrio_sp._S50_bc45__testmultiplegenomes.RAST.CDS.522) or Aliivibrio_sp._S50_bc45__testmultiplegenomes.RAST.CDS.529.
- formaldehyde + Reduced glutathione <-> hydroxymethylglutathione in the cytosol. formaldehyde glutathione ligase (spontaneous) (EC 4.4.1.22), encoded by Aliivibrio_sp._S50_bc45__testmultiplegenomes.RAST.CDS.3717.
- Formate [cytosol] + 3 H+ [cytosol] + Ubiquinone-8 [cytosol] -> CO2 [cytosol] + 2 H+ [extracellular space] + Ubiquinol-8 [cytosol]. formate dehydrogenase (quinone-8: 2 protons) (EC 1.2.2.1), encoded by Aliivibrio_sp._S50_bc45__testmultiplegenomes.RAST.CDS.1977.
- H+ + NADPH + Riboflavin -> NADP+ + Reduced riboflavin in the cytosol. flavin reductase (EC 1.5.1.30, 1.5.1.41), encoded by Aliivibrio_sp._S50_bc45__testmultiplegenomes.RAST.CDS.592.
- H+ + NADH + Riboflavin -> NAD+ + Reduced riboflavin in the cytosol. flavin reductase (NAD) (EC 1.5.1.36, 1.5.1.41), encoded by Aliivibrio_sp._S50_bc45__testmultiplegenomes.RAST.CDS.592.
- Reduced ferredoxin + NADP+ <-> Oxidized ferredoxin + H+ + NADPH in the cytosol. ferredoxin oxidoreductase, encoded by Aliivibrio_sp._S50_bc45__testmultiplegenomes.RAST.CDS.2485.
- Hydrogen [cytosol] + 2 H+ [cytosol] + Ubiquinone-8 [cytosol] -> 2 H+ [extracellular space] + Ubiquinol-8 [cytosol]. hydrogenase (ubiquinone-8: 2 protons), encoded by Aliivibrio_sp._S50_bc45__testmultiplegenomes.RAST.CDS.1504.
- H+ + NADH + Ubiquinone-8 -> NAD+ + Ubiquinol-8 in the cytosol. NADH dehydrogenase (ubiquinone-8 ), encoded by Aliivibrio_sp._S50_bc45__testmultiplegenomes.RAST.CDS.1704 or Aliivibrio_sp._S50_bc45__testmultiplegenomes.RAST.CDS.325.
- 2 H+ [cytosol] + Nitrate [cytosol] + Ubiquinol-8 [cytosol] -> H2O [cytosol] + 2 H+ [extracellular space] + Nitrite [cytosol] + Ubiquinone-8 [cytosol]. Nitrate reductase (Ubiquinol-8), encoded by (Aliivibrio_sp._S50_bc45__testmultiplegenomes.RAST.CDS.2624 and Aliivibrio_sp._S50_bc45__testmultiplegenomes.RAST.CDS.2625) or Aliivibrio_sp._S50_bc45__testmultiplegenomes.RAST.CDS.3369.
- 5 H+ + 3 NADH + Nitrite -> 2 H2O + 3 NAD+ + Ammonium in the cytosol. nitrite Reductase (NADH) (EC 1.7.1.15, 1.7.1.4), encoded by (Aliivibrio_sp._S50_bc45__testmultiplegenomes.RAST.CDS.1319 or Aliivibrio_sp._S50_bc45__testmultiplegenomes.RAST.CDS.3366) and Aliivibrio_sp._S50_bc45__testmultiplegenomes.RAST.CDS.3369 and (Aliivibrio_sp._S50_bc45__testmultiplegenomes.RAST.CDS.3368 or Aliivibrio_sp._S50_bc45__testmultiplegenomes.RAST.CDS.3367 or Aliivibrio_sp._S50_bc45__testmultiplegenomes.RAST.CDS.1320).
- 5 H+ + 3 NADPH + Nitrite -> 2 H2O + 3 NADP+ + Ammonium in the cytosol. Nitrite reductase (NADP) (EC 1.7.1.4), encoded by (Aliivibrio_sp._S50_bc45__testmultiplegenomes.RAST.CDS.3366 or Aliivibrio_sp._S50_bc45__testmultiplegenomes.RAST.CDS.1319) or (Aliivibrio_sp._S50_bc45__testmultiplegenomes.RAST.CDS.3368 or Aliivibrio_sp._S50_bc45__testmultiplegenomes.RAST.CDS.3367 or Aliivibrio_sp._S50_bc45__testmultiplegenomes.RAST.CDS.1320).
- 6 Ferricytochrome c + 2 H2O + Ammonium <-> 6 Ferrocytochrome C + 8 H+ + Nitrite in the cytosol. Cytochrome c nitrite reductase, encoded by Aliivibrio_sp._S50_bc45__testmultiplegenomes.RAST.CDS.2204.
- Dimethyl sulfoxide + Menaquinol 8 -> Dimethyl sulfide + H2O + Menaquinone 8 in the cytosol. Dimethyl sulfoxide reductase (Menaquinol 8), encoded by Aliivibrio_sp._S50_bc45__testmultiplegenomes.RAST.CDS.3845 or Aliivibrio_sp._S50_bc45__testmultiplegenomes.RAST.CDS.3847 or Aliivibrio_sp._S50_bc45__testmultiplegenomes.RAST.CDS.3846.
- H+ + Menaquinone 8 + NADH -> Menaquinol 8 + NAD+ in the cytosol. NADH dehydrogenase (menaquinone-8 & 0 protons), encoded by Aliivibrio_sp._S50_bc45__testmultiplegenomes.RAST.CDS.325 or Aliivibrio_sp._S50_bc45__testmultiplegenomes.RAST.CDS.1704.
- 2 H+ [cytosol] + Menaquinol 8 [cytosol] + Nitrate [cytosol] -> H2O [cytosol] + 2 H+ [extracellular space] + Menaquinone 8 [cytosol] + Nitrite [cytosol]. Nitrate reductase (Menaquinol-8), encoded by Aliivibrio_sp._S50_bc45__testmultiplegenomes.RAST.CDS.3369 or (Aliivibrio_sp._S50_bc45__testmultiplegenomes.RAST.CDS.3368 or Aliivibrio_sp._S50_bc45__testmultiplegenomes.RAST.CDS.3367 or Aliivibrio_sp._S50_bc45__testmultiplegenomes.RAST.CDS.1320).
- H+ [extracellular space] + Menaquinol 8 [cytosol] + Trimethylamine N-oxide [extracellular space] <-> H2O [extracellular space] + Menaquinone 8 [cytosol] + trimethylamine [extracellular space]. Trimethylamine N-oxide reductase menaquinol 8 (extracellular), encoded by Aliivibrio_sp._S50_bc45__testmultiplegenomes.RAST.CDS.2162.
- 0.00280616 10-Formyltetrahydrofolate + 0.00280616 2-Demethylmenaquinone 8 + 0.00280616 5-Methyltetrahydrofolate + 0.00280616 acyl carrier protein + 0.0250106 Peptidoglycan polymer (n subunits) + 0.00280616 Adenosylcobalamin + 0.427934 L-alanine + 0.00280616 S-Adenosyl-L-methionine + 0.246697 L-arginine + 0.200831 L-asparagine + 0.200831 L-aspartate + 40.1102 ATP + 0.00280616 Biotin + 0.00280616 calcium(2+) + 0.00280616 Chloride + 0.0311453 cardiolipin (tetraoctadecanoyl, n-C18:0) + 0.00280616 CoA + 0.00280616 Co2+ + 0.0250106 core oligosaccharide lipid A + 0.0841036 CTP + 0.00280616 Cu2+ + 0.0761465 L-cysteine + 0.0195795 dATP + 0.0124655 dCTP + 0.0124655 dGTP + DNA replication + 0.0195795 dTTP + 0.00280616 FAD + 0.00280616 Fe2+ + 0.00280616 Fe3+ + 0.00280616 FMN + 0.219088 L-glutamine + 0.219088 L-glutamate + 0.50987 Glycine + 0.00280616 Reduced glutathione + 0.135407 GTP + 35.5403 H2O + 0.0792636 L-histidine + 0.241799 L-isoleucine + 0.00280616 potassium + 0.375389 L-leucine + 0.285438 L-lysine + 0.127801 L-methionine + 0.00280616 magnesium + 0.00280616 Mn2+ + 0.00280616 Menaquinone 8 + 0.00280616 NAD+ + 0.00280616 NADP+ + 0.0311453 phosphatidylethanolamine (dioctadecanoyl, n-C18:0) + 0.0311453 Phosphatidylglycerol (dioctadecanoyl, n-C18:0) + 0.154519 L-phenylalanine + 0.00280616 Protoheme + 0.184355 L-proline + Protein biosynthesis + 0.00280616 Putrescine + 0.00280616 Pyridoxal 5-phosphate + 0.00280616 Ubiquinone-8 + 0.00280616 Riboflavin + RNA transcription + 0.179456 L-serine + 0.00280616 Siroheme + 0.00280616 sulfate + 0.00280616 Spermidine + 0.00280616 5,6,7,8-Tetrahydrofolate + 0.00280616 Thiamine diphosphate + 0.211073 L-threonine + 0.0472019 L-tryptophan + 0.120677 L-tyrosine + 0.00280616 UDP-N-acetyl-alpha-D-glucosamine(2-) + 0.0250106 Undecaprenyl diphosphate + 0.0908319 UTP + 0.352233 L-valine + 0.00280616 Zinc -> 0.0250106 Peptidoglycan polymer (n-1 subunits) + 40 ADP + 0.00280616 apoprotein + Produced biomass + 0.00280616 Cobinamide + 0.00280616 5,6-Dimethylbenzimidazole + 40 H+ + 39.9972 phosphate + 0.484608 Diphosphate in the cytosol. bio1, no gene assigned.
- 2-Demethylmenaquinol 8 [cytosol] + H+ [extracellular space] + Trimethylamine N-oxide [extracellular space] <-> 2-Demethylmenaquinone 8 [cytosol] + H2O [extracellular space] + trimethylamine [extracellular space]. Trimethylamine N-oxide reductase demethylmenaquinol 8 (extracellular), encoded by Aliivibrio_sp._S50_bc45__testmultiplegenomes.RAST.CDS.2162.
- 2-Demethylmenaquinone 8 + H+ + NADH -> 2-Demethylmenaquinol 8 + NAD+ in the cytosol. NADH dehydrogenase (demethylmenaquinone-8 & 0 protons), encoded by Aliivibrio_sp._S50_bc45__testmultiplegenomes.RAST.CDS.1704 or Aliivibrio_sp._S50_bc45__testmultiplegenomes.RAST.CDS.325.
- 2-Demethylmenaquinol 8 + Dimethyl sulfoxide -> 2-Demethylmenaquinone 8 + Dimethyl sulfide + H2O in the cytosol. Dimethyl sulfoxide reductase (Demethylmenaquinol 8), encoded by Aliivibrio_sp._S50_bc45__testmultiplegenomes.RAST.CDS.3845 or Aliivibrio_sp._S50_bc45__testmultiplegenomes.RAST.CDS.3847 or Aliivibrio_sp._S50_bc45__testmultiplegenomes.RAST.CDS.3846.
- 2-Demethylmenaquinol 8 + H+ + Trimethylamine N-oxide -> 2-Demethylmenaquinone 8 + H2O + trimethylamine in the cytosol. Trimethylamine N-oxide reductase (demethylmenaquinol 8), encoded by Aliivibrio_sp._S50_bc45__testmultiplegenomes.RAST.CDS.3845 or Aliivibrio_sp._S50_bc45__testmultiplegenomes.RAST.CDS.3847 or Aliivibrio_sp._S50_bc45__testmultiplegenomes.RAST.CDS.3846.
- H+ + Menaquinol 8 + Trimethylamine N-oxide -> H2O + Menaquinone 8 + trimethylamine in the cytosol. Trimethylamine N-oxide reductase (menaquinol 8), encoded by Aliivibrio_sp._S50_bc45__testmultiplegenomes.RAST.CDS.3486 or Aliivibrio_sp._S50_bc45__testmultiplegenomes.RAST.CDS.4042 or Aliivibrio_sp._S50_bc45__testmultiplegenomes.RAST.CDS.4041 or Aliivibrio_sp._S50_bc45__testmultiplegenomes.RAST.CDS.3487.

Genes: Aliivibrio_sp._S50_bc45__testmultiplegenomes.RAST.CDS.2282, Aliivibrio_sp._S50_bc45__testmultiplegenomes.RAST.CDS.527, Aliivibrio_sp._S50_bc45__testmultiplegenomes.RAST.CDS.528, Aliivibrio_sp._S50_bc45__testmultiplegenomes.RAST.CDS.526, Aliivibrio_sp._S50_bc45__testmultiplegenomes.RAST.CDS.523, Aliivibrio_sp._S50_bc45__testmultiplegenomes.RAST.CDS.530, Aliivibrio_sp._S50_bc45__testmultiplegenomes.RAST.CDS.524, Aliivibrio_sp._S50_bc45__testmultiplegenomes.RAST.CDS.525, Aliivibrio_sp._S50_bc45__testmultiplegenomes.RAST.CDS.522, Aliivibrio_sp._S50_bc45__testmultiplegenomes.RAST.CDS.529, Aliivibrio_sp._S50_bc45__testmultiplegenomes.RAST.CDS.3845, Aliivibrio_sp._S50_bc45__testmultiplegenomes.RAST.CDS.3847, Aliivibrio_sp._S50_bc45__testmultiplegenomes.RAST.CDS.3846, Aliivibrio_sp._S50_bc45__testmultiplegenomes.RAST.CDS.3717, Aliivibrio_sp._S50_bc45__testmultiplegenomes.RAST.CDS.1977, Aliivibrio_sp._S50_bc45__testmultiplegenomes.RAST.CDS.592, Aliivibrio_sp._S50_bc45__testmultiplegenomes.RAST.CDS.2485, Aliivibrio_sp._S50_bc45__testmultiplegenomes.RAST.CDS.1504, Aliivibrio_sp._S50_bc45__testmultiplegenomes.RAST.CDS.325, Aliivibrio_sp._S50_bc45__testmultiplegenomes.RAST.CDS.1704, Aliivibrio_sp._S50_bc45__testmultiplegenomes.RAST.CDS.2624, Aliivibrio_sp._S50_bc45__testmultiplegenomes.RAST.CDS.2625, Aliivibrio_sp._S50_bc45__testmultiplegenomes.RAST.CDS.3369, Aliivibrio_sp._S50_bc45__testmultiplegenomes.RAST.CDS.3368, Aliivibrio_sp._S50_bc45__testmultiplegenomes.RAST.CDS.3367, Aliivibrio_sp._S50_bc45__testmultiplegenomes.RAST.CDS.1320, Aliivibrio_sp._S50_bc45__testmultiplegenomes.RAST.CDS.1319, Aliivibrio_sp._S50_bc45__testmultiplegenomes.RAST.CDS.3366, Aliivibrio_sp._S50_bc45__testmultiplegenomes.RAST.CDS.2204, Aliivibrio_sp._S50_bc45__testmultiplegenomes.RAST.CDS.3486, Aliivibrio_sp._S50_bc45__testmultiplegenomes.RAST.CDS.4042, Aliivibrio_sp._S50_bc45__testmultiplegenomes.RAST.CDS.4041, Aliivibrio_sp._S50_bc45__testmultiplegenomes.RAST.CDS.3487, Aliivibrio_sp._S50_bc45__testmultiplegenomes.RAST.CDS.2162